# Metabolic pathways - Coxiella burnetii RSA 331 (part 5 of 5)
KEGG pathway cbs01100
Organism: Coxiella burnetii RSA 331 (Prokaryotes > Bacteria > other Gammaproteobacteria > Coxiella)
Genes are placed on KEGG's reference pathway by orthology. The organism may not use every step.

[Further reactions]
  Thiamin diphosphate <=> Thiamin triphosphate. Thiamin diphosphate + ADP <=> Thiamin triphosphate + AMP (R11319, EC 2.7.4.3). Catalysed by adenylate kinase: adk.
  Inositol 1-phosphate <=> myo-Inositol. Inositol 1-phosphate + H2O <=> myo-Inositol + Orthophosphate (R01185, EC 3.1.3.25). Catalysed by myo-inositol-1(or 4)-monophosphatase: suhB.
  Menaquinone <=> Menaquinol. Menaquinone + H+ + NADH <=> Menaquinol + NAD+ (R02964, EC 1.6.5.2). Catalysed by NAD(P)H dehydrogenase (quinone): wrbA (COXBURSA331_A1766).
  2-Polyprenyl-6-methoxyphenol <=> 2-Polyprenyl-6-methoxy-1,4-benzoquinone. 2-Polyprenyl-6-methoxyphenol + Oxygen <=> 2-Polyprenyl-6-methoxy-1,4-benzoquinone + H2O (R08773, EC 1.14.13.-). Catalysed by 2-octaprenyl-6-methoxyphenol hydroxylase: ubiH.
  2-Polyprenyl-6-methoxy-1,4-benzoquinone <=> 2-Polyprenyl-3-methyl-6-methoxy-1,4-benzoquinone. 2-Polyprenyl-6-methoxy-1,4-benzoquinone + S-Adenosyl-L-methionine <=> 2-Polyprenyl-3-methyl-6-methoxy-1,4-benzoquinone + S-Adenosyl-L-homocysteine (R08774). Catalysed by demethylmenaquinone methyltransferase / 2-methoxy-6-polyprenyl-1,4-benzoquinol methylase: ubiE.
  2-Polyprenyl-3-methyl-6-methoxy-1,4-benzoquinone <=> 2-Polyprenyl-3-methyl-5-hydroxy-6-methoxy-1,4-benzoquinone. 2-Polyprenyl-3-methyl-6-methoxy-1,4-benzoquinone + Reduced acceptor + Oxygen <=> 2-Polyprenyl-3-methyl-5-hydroxy-6-methoxy-1,4-benzoquinone + Acceptor + H2O (R08775, EC 1.14.13.-). Catalysed by 3-demethoxyubiquinol 3-hydroxylase: COXBURSA331_A2073.
  Links Ubiquinol and Ubiquinone. 2 Ubiquinol + Oxygen + 4 H+ <=> 2 Ubiquinone + 2 H2O + 4 H+ (R11325, EC 7.1.1.7). Catalysed by cytochrome bd ubiquinol oxidase subunit I: cydA2 (COXBURSA331_A0311), cydA1 (COXBURSA331_A0974); cytochrome bd ubiquinol oxidase subunit II: cydB1 (COXBURSA331_A0973).
  Links Ubiquinol and Ubiquinone. 2 Ubiquinol + Oxygen + 8 H+ <=> 2 Ubiquinone + 2 H2O + 8 H+ (R11335, EC 7.1.1.3). Catalysed by cytochrome o ubiquinol oxidase subunit II: cyoA (COXBURSA331_A0899); cytochrome o ubiquinol oxidase subunit I: cyoB (COXBURSA331_A0900).
  meso-2,6-Diaminoheptanedioate <=> UDP-N-acetylmuramoyl-L-alanyl-gamma-D-glutamyl-meso-2,6-diaminopimelate. ATP + UDP-N-acetylmuramoyl-L-alanyl-D-glutamate + meso-2,6-Diaminoheptanedioate <=> ADP + Orthophosphate + UDP-N-acetylmuramoyl-L-alanyl-gamma-D-glutamyl-meso-2,6-diaminopimelate (R02788, EC 6.3.2.13). Catalysed by UDP-N-acetylmuramoyl-L-alanyl-D-glutamate--2,6-diaminopimelate ligase: murE (COXBURSA331_A0213).
  UDP-N-acetylmuramoyl-L-alanyl-gamma-D-glutamyl-meso-2,6-diaminopimelate <=> UDP-N-acetylmuramoyl-L-alanyl-D-glutamyl-6-carboxy-L-lysyl-D-alanyl-D-alanine. ATP + UDP-N-acetylmuramoyl-L-alanyl-gamma-D-glutamyl-meso-2,6-diaminopimelate + D-Alanyl-D-alanine <=> ADP + Orthophosphate + UDP-N-acetylmuramoyl-L-alanyl-D-glutamyl-6-carboxy-L-lysyl-D-alanyl-D-alanine (R04617, EC 6.3.2.10). Catalysed by UDP-N-acetylmuramoyl-tripeptide--D-alanyl-D-alanine ligase: murF (COXBURSA331_A0214).
  UDP-N-acetylmuramoyl-L-alanyl-D-glutamyl-6-carboxy-L-lysyl-D-alanyl-D-alanine <=> Undecaprenyl-diphospho-N-acetylmuramoyl-L-alanyl-D-glutamyl-meso-2,6-diaminopimeloyl-D-alanyl-D-alanine. UDP-N-acetylmuramoyl-L-alanyl-D-glutamyl-6-carboxy-L-lysyl-D-alanyl-D-alanine + di-trans,poly-cis-Undecaprenyl phosphate <=> UMP + Undecaprenyl-diphospho-N-acetylmuramoyl-L-alanyl-D-glutamyl-meso-2,6-diaminopimeloyl-D-alanyl-D-alanine (R05630, EC 2.7.8.13). Catalysed by phospho-N-acetylmuramoyl-pentapeptide-transferase: mraY (COXBURSA331_A0216).
  Undecaprenyl-diphospho-N-acetylmuramoyl-L-alanyl-D-glutamyl-meso-2,6-diaminopimeloyl-D-alanyl-D-alanine <=> Undecaprenyl-diphospho-N-acetylmuramoyl-(N-acetylglucosamine)-L-alanyl-D-glutamyl-meso-2,6-diaminopimeloyl-D-alanyl-D-alanine. Undecaprenyl-diphospho-N-acetylmuramoyl-L-alanyl-D-glutamyl-meso-2,6-diaminopimeloyl-D-alanyl-D-alanine + UDP-N-acetyl-alpha-D-glucosamine <=> Undecaprenyl-diphospho-N-acetylmuramoyl-(N-acetylglucosamine)-L-alanyl-D-glutamyl-meso-2,6-diaminopimeloyl-D-alanyl-D-alanine + UDP (R05032, EC 2.4.1.227). Catalysed by UDP-N-acetylglucosamine--N-acetylmuramyl-(pentapeptide) pyrophosphoryl-undecaprenol N-acetylglucosamine transferase: murG (COXBURSA331_A0224).
  3-Hydroxyanthranilate <=> Cinnavalininate. 2 3-Hydroxyanthranilate + 4 Oxygen <=> Cinnavalininate + 2 Superoxide + 2 Hydrogen peroxide + 2 H+ (R02670, EC 1.11.1.6). Catalysed by catalase: COXBURSA331_A0385.
  Nicotinate D-ribonucleotide <=> Nicotinate. Nicotinate D-ribonucleotide + Diphosphate + ADP + Orthophosphate <=> Nicotinate + 5-Phospho-alpha-D-ribose 1-diphosphate + ATP + H2O + H+ (R01724, EC 6.3.4.21). Catalysed by nicotinate phosphoribosyltransferase: COXBURSA331_A0907.
  Nicotinate <=> Nicotinamide. Nicotinamide + H2O <=> Nicotinate + Ammonia (R01268, EC 3.5.1.19). Catalysed by nicotinamidase/pyrazinamidase: COXBURSA331_A0906.
  Nicotinate D-ribonucleotide <=> Nicotinate D-ribonucleoside. Nicotinate D-ribonucleotide + H2O <=> Nicotinate D-ribonucleoside + Orthophosphate (R03346, EC 3.1.3.5). Catalysed by 5'-nucleotidase: COXBURSA331_A1377; 5'/3'-nucleotidase: surE.
  Nicotinate D-ribonucleoside <=> Nicotinate. Nicotinate D-ribonucleoside + Orthophosphate <=> Nicotinate + alpha-D-Ribose 1-phosphate + H+ (R02295, EC 2.4.2.1). Catalysed by purine-nucleoside phosphorylase: xapA.
  NAD+ <=> NADP+. ATP + NAD+ <=> ADP + NADP+ (R00104, EC 2.7.1.23). Catalysed by NAD+ kinase: COXBURSA331_A1445.
  NAD+ <=> NADP+. NADPH + NAD+ + H+ <=> NADP+ + NADH + H+ (R13176, EC 7.1.1.1). Catalysed by proton-translocating NAD(P)+ transhydrogenase subunit alpha: pntAA (COXBURSA331_A2158), pntAB (COXBURSA331_A2159); proton-translocating NAD(P)+ transhydrogenase subunit beta: pntB (COXBURSA331_A2160).
  dGDP <=> dGTP. dGTP + Pyruvate <=> dGDP + Phosphoenolpyruvate (R01858, EC 2.7.1.40). Catalysed by pyruvate kinase: pyk.
  dGDP <=> dGMP. ATP + dGMP <=> ADP + dGDP (R02090, EC 2.7.4.8). Catalysed by guanylate kinase: gmk.
  dCDP <=> dCMP. ATP + dCMP <=> ADP + dCDP (R01665, EC 2.7.4.25). Catalysed by CMP/dCMP kinase: cmk.
  4-Methyl-2-oxopentanoate <=> L-Leucine. L-Leucine + H2O + NAD+ <=> 4-Methyl-2-oxopentanoate + Ammonia + NADH + H+ (R01088, EC 1.4.1.9). Catalysed by leucine dehydrogenase: COXBURSA331_A0755.
  Links Enzyme N6-(lipoyl)lysine + 4-Methyl-2-oxopentanoate and [Dihydrolipoyllysine-residue (2-methylpropanoyl)transferase] S-(3-methylbutanoyl)dihydrolipoyllysine. 4-Methyl-2-oxopentanoate + Enzyme N6-(lipoyl)lysine <=> [Dihydrolipoyllysine-residue (2-methylpropanoyl)transferase] S-(3-methylbutanoyl)dihydrolipoyllysine + CO2 (R01702, EC 1.2.4.4). Catalysed by 2-oxoisovalerate dehydrogenase E1 component subunit alpha: pdhA; 2-oxoisovalerate dehydrogenase E1 component subunit beta: pdhB.
  L-Alanine <=> Pyruvate. L-Alanine + NAD+ + H2O <=> Pyruvate + Ammonia + NADH + H+ (R00396, EC 1.4.1.1). Catalysed by alanine dehydrogenase: ald (COXBURSA331_A1261).
  L-Alanine <=> D-Alanine (R00401, EC 5.1.1.1). Catalysed by alanine racemase: alr (COXBURSA331_A1082).
  Indole <=> L-Tryptophan. L-Serine + Indole <=> L-Tryptophan + H2O (R00674, EC 4.2.1.20). Catalysed by tryptophan synthase alpha chain: trpA; tryptophan synthase beta chain: trpBF.
  Pyridoxal phosphate <=> Pyridoxamine phosphate. Pyridoxamine phosphate + H2O + Oxygen <=> Pyridoxal phosphate + Ammonia + Hydrogen peroxide (R00277, EC 1.4.3.5). Catalysed by pyridoxamine 5'-phosphate oxidase: pdxH.
  O-Phospho-L-serine <=> L-Cysteine. O-Phospho-L-serine + Hydrogen sulfide <=> L-Cysteine + Orthophosphate (R07274, EC 2.5.1.47). Catalysed by cysteine synthase: COXBURSA331_A0059.
  Thymidine <=> dTMP. ATP + Thymidine <=> ADP + dTMP (R01567, EC 2.7.1.21). Catalysed by thymidine kinase: tdk (COXBURSA331_A0016).
  Thymidine <=> dTMP. dTMP + H2O <=> Thymidine + Orthophosphate (R01569, EC 3.1.3.5). Catalysed by 5'-nucleotidase: COXBURSA331_A1377; 5'/3'-nucleotidase: surE.
  3-Hydroxypimeloyl-CoA <=> 3-Oxopimeloyl-CoA. 3-Hydroxypimeloyl-CoA + NAD+ <=> 3-Oxopimeloyl-CoA + NADH + H+ (R05305, EC 1.1.1.35). Catalysed by 3-hydroxyacyl-CoA dehydrogenase / enoyl-CoA hydratase / 3-hydroxybutyryl-CoA epimerase: COXBURSA331_A0690.
  Biotin <=> Biotinyl-5'-AMP. ATP + Biotin <=> Diphosphate + Biotinyl-5'-AMP (R01074, EC 6.3.4.15). Catalysed by BirA family transcriptional regulator, biotin operon repressor / biotin---[acetyl-CoA-carboxylase] ligase: birA (COXBURSA331_A0937).
  Biotinyl-5'-AMP <=> Holo-[carboxylase]. Biotinyl-5'-AMP + Apo-[carboxylase] <=> AMP + Holo-[carboxylase] (R05145, EC 6.3.4.15). Catalysed by BirA family transcriptional regulator, biotin operon repressor / biotin---[acetyl-CoA-carboxylase] ligase: birA.
  HCO3- <=> CO2. HCO3- + H+ <=> CO2 + H2O (R10092, EC 4.2.1.1). Catalysed by carbonic anhydrase: COXBURSA331_A0227.
  S-Adenosyl-L-homocysteine <=> S-Inosyl-L-homocysteine. S-Adenosyl-L-homocysteine + H2O <=> S-Inosyl-L-homocysteine + Ammonia (R00193, EC 3.5.4.28). Catalysed by 5-methylthioadenosine/S-adenosylhomocysteine deaminase: COXBURSA331_A0634.
  Tetrahydrobiopterin <=> 7,8-Dihydrobiopterin. Tetrahydrobiopterin + NADP+ <=> 7,8-Dihydrobiopterin + NADPH + H+ (R11765, EC 1.5.1.3). Catalysed by dihydrofolate reductase: folA.
  L-Ornithine <=> L-Proline. L-Ornithine <=> L-Proline + Ammonia (R00671, EC 4.3.1.12). Catalysed by ornithine cyclodeaminase: arcB (COXBURSA331_A1919).
  D-Tagatose 6-phosphate <=> D-Tagatose 1,6-bisphosphate. D-Tagatose 6-phosphate + ATP <=> D-Tagatose 1,6-bisphosphate + ADP (R03236, EC 2.7.1.11). Catalysed by 6-phosphofructokinase 1: pfkA; ATP-dependent phosphofructokinase / diphosphate-dependent phosphofructokinase: COXBURSA331_A1422.
  D-Tagatose 6-phosphate <=> D-Tagatose 1,6-bisphosphate. CTP + D-Tagatose 6-phosphate <=> CDP + D-Tagatose 1,6-bisphosphate (R03237, EC 2.7.1.11). Catalysed by 6-phosphofructokinase 1: pfkA.
  D-Tagatose 6-phosphate <=> D-Tagatose 1,6-bisphosphate. UTP + D-Tagatose 6-phosphate <=> UDP + D-Tagatose 1,6-bisphosphate (R03238, EC 2.7.1.11). Catalysed by 6-phosphofructokinase 1: pfkA.
  D-Tagatose 6-phosphate <=> D-Tagatose 1,6-bisphosphate. ITP + D-Tagatose 6-phosphate <=> IDP + D-Tagatose 1,6-bisphosphate (R03239, EC 2.7.1.11). Catalysed by 6-phosphofructokinase 1: pfkA.
  myo-Inositol 4-phosphate <=> myo-Inositol. myo-Inositol 4-phosphate + H2O <=> myo-Inositol + Orthophosphate (R01186, EC 3.1.3.25). Catalysed by myo-inositol-1(or 4)-monophosphatase: suhB.
  Putrescine <=> N-Acetylputrescine. Acetyl-CoA + Putrescine <=> CoA + N-Acetylputrescine (R01154, EC 2.3.1.57). Catalysed by diamine N-acetyltransferase: speG (COXBURSA331_A1869).
  N1-(3-Aminopropyl)agmatine <=> Spermidine. N1-(3-Aminopropyl)agmatine + H2O <=> Spermidine + Urea (R10347, EC 3.5.3.24). Catalysed by N1-aminopropylagmatine ureohydrolase: speB.
  L-Glutamate 5-semialdehyde <=> L-Glutamate. L-Glutamate 5-semialdehyde + NAD+ + H2O <=> L-Glutamate + NADH + H+ (R00245, EC 1.2.1.88). Catalysed by RHH-type transcriptional regulator, proline utilization regulon repressor / proline dehydrogenase / delta 1-pyrroline-5-carboxylate dehydrogenase: putA.
  3'-Phosphoadenylyl sulfate <=> Adenylyl sulfate. 3'-Phosphoadenylyl sulfate + H2O <=> Adenylyl sulfate + Orthophosphate (R00508, EC 3.1.3.7). Catalysed by 3'(2'), 5'-bisphosphate nucleotidase: cysQ1 (COXBURSA331_A0712), cysQ2 (COXBURSA331_A0819).
  sn-Glycerol 3-phosphate <=> Glycerone phosphate. sn-Glycerol 3-phosphate + NAD+ <=> Glycerone phosphate + NADH + H+ (R00842, EC 1.1.1.94). Catalysed by glycerol-3-phosphate dehydrogenase (NAD(P)+): gpsA (COXBURSA331_A1701).
  sn-Glycerol 3-phosphate <=> Glycerone phosphate. sn-Glycerol 3-phosphate + NADP+ <=> Glycerone phosphate + NADPH + H+ (R00844, EC 1.1.1.94). Catalysed by glycerol-3-phosphate dehydrogenase (NAD(P)+): gpsA.
  sn-Glycerol 3-phosphate <=> Glycerol. ATP + Glycerol <=> ADP + sn-Glycerol 3-phosphate (R00847, EC 2.7.1.30). Catalysed by glycerol kinase: glpK (COXBURSA331_A1011).
  sn-Glycerol 3-phosphate <=> Glycerone phosphate. sn-Glycerol 3-phosphate + FAD <=> Glycerone phosphate + FADH2 (R00848, EC 1.1.5.3). Catalysed by glycerol-3-phosphate dehydrogenase: glpD (COXBURSA331_A1013).
  sn-Glycerol 3-phosphate <=> 1-Acyl-sn-glycerol 3-phosphate. Acyl phosphate + sn-Glycerol 3-phosphate <=> 1-Acyl-sn-glycerol 3-phosphate + Orthophosphate (R12241, EC 2.3.1.275). Catalysed by acyl phosphate:glycerol-3-phosphate acyltransferase: COXBURSA331_A1382.
  Acylglycerone phosphate <=> O-Alkylglycerone phosphate. Acylglycerone phosphate + Long-chain alcohol <=> O-Alkylglycerone phosphate + Long-chain acid anion (R04311, EC 2.5.1.26). Catalysed by alkyldihydroxyacetonephosphate synthase: COXBURSA331_A2176.
  1-Organyl-2-lyso-sn-glycero-3-phosphocholine <=> 1-Radyl-2-acyl-sn-glycero-3-phosphocholine. 1-Radyl-2-acyl-sn-glycero-3-phosphocholine + H2O <=> 1-Organyl-2-lyso-sn-glycero-3-phosphocholine + Carboxylate (R07387, EC 3.1.1.4). Catalysed by phospholipase A1/A2: COXBURSA331_A0598.
  CDP-diacylglycerol <=> Phosphatidylglycerophosphate. CDP-diacylglycerol + sn-Glycerol 3-phosphate <=> CMP + Phosphatidylglycerophosphate (R01801, EC 2.7.8.5). Catalysed by CDP-diacylglycerol---glycerol-3-phosphate 3-phosphatidyltransferase: pgsA (COXBURSA331_A0908).
  Cardiolipin <=> Phosphatidylglycerol. 2 Phosphatidylglycerol <=> Cardiolipin + Glycerol (R07390, EC 2.7.8.-). Catalysed by cardiolipin synthase A/B: COXBURSA331_A0180.
  D-Glucose 6-phosphate <=> D-Fructose 6-phosphate (R00771, EC 5.3.1.9). Catalysed by glucose-6-phosphate isomerase: pgi.
  Cys-Gly <=> Glycine + L-Cysteine. Cys-Gly + H2O <=> L-Cysteine + Glycine (R00899, EC 3.4.11.1, 3.4.11.2). Catalysed by leucyl aminopeptidase: COXBURSA331_A0686; aminopeptidase N: pepN (COXBURSA331_A0445).
  Glutathione <=> R-S-Glutathione. RX + Glutathione <=> Halide + R-S-Glutathione (R03522, EC 2.5.1.18). Catalysed by glutathione S-transferase: COXBURSA331_A1132.
  R-S-Cysteinylglycine <=> S-Substituted L-cysteine. R-S-Cysteinylglycine + H2O <=> S-Substituted L-cysteine + Glycine (R04951, EC 3.4.11.1, 3.4.11.2). Catalysed by leucyl aminopeptidase: COXBURSA331_A0686; aminopeptidase N: pepN.
  4-Hydroxy-2-oxoglutarate <=> Glyoxylate. 4-Hydroxy-2-oxoglutarate <=> Pyruvate + Glyoxylate (R00470, EC 4.1.3.42). Catalysed by 2-dehydro-3-deoxyphosphogluconate aldolase / (4S)-4-hydroxy-2-oxoglutarate aldolase: eda.
  L-Asparagine <=> L-Aspartate. ATP + L-Aspartate + L-Glutamine + H2O <=> AMP + Diphosphate + L-Asparagine + L-Glutamate (R00578, EC 6.3.5.4). Catalysed by asparagine synthase (glutamine-hydrolysing): asnB1 (COXBURSA331_A1110), asnB2 (COXBURSA331_A1119).
  ITP <=> IMP. ITP + H2O <=> IMP + Diphosphate (R00720, EC 3.6.1.66). Catalysed by XTP/dITP diphosphohydrolase: COXBURSA331_A0152.
  ITP <=> IDP. ATP + IDP <=> ADP + ITP (R00722, EC 2.7.4.6). Catalysed by nucleoside-diphosphate kinase: ndk.
  Dolichyl phosphate D-mannose <=> GDP-mannose + Dolichyl phosphate. GDP-mannose + Dolichyl phosphate <=> GDP + Dolichyl phosphate D-mannose (R01009, EC 2.4.1.83). Catalysed by dolichol-phosphate mannosyltransferase: COXBURSA331_A0808.
  D-Xylose <=> D-Xylulose (R01432, EC 5.3.1.5). Catalysed by xylose isomerase: xylA.
  Deoxycytidine <=> dCMP. dCMP + H2O <=> Deoxycytidine + Orthophosphate (R01664, EC 3.1.3.5). Catalysed by 5'-nucleotidase: COXBURSA331_A1377; 5'/3'-nucleotidase: surE.
  Pyridoxal <=> Pyridoxamine. Pyridoxamine + H2O + Oxygen <=> Pyridoxal + Ammonia + Hydrogen peroxide (R01710, EC 1.4.3.5). Catalysed by pyridoxamine 5'-phosphate oxidase: pdxH.
  Pyridoxal <=> Pyridoxine. Pyridoxine + Oxygen <=> Pyridoxal + Hydrogen peroxide (R01711, EC 1.4.3.5). Catalysed by pyridoxamine 5'-phosphate oxidase: pdxH.
  (R)-S-Lactoylglutathione <=> (R)-Lactate. (R)-S-Lactoylglutathione + H2O <=> Glutathione + (R)-Lactate (R01736, EC 3.1.2.6). Catalysed by hydroxyacylglutathione hydrolase: COXBURSA331_A0422.
  Arachidonate <=> Phosphatidylcholine. Phosphatidylcholine + H2O <=> 1-Acyl-sn-glycero-3-phosphocholine + Arachidonate (R01317, EC 3.1.1.4). Catalysed by phospholipase A1/A2: COXBURSA331_A0598.
  Nicotinamide-beta-riboside <=> Nicotinamide. Nicotinamide-beta-riboside + Orthophosphate <=> Nicotinamide + alpha-D-Ribose 1-phosphate (R02294, EC 2.4.2.1). Catalysed by purine-nucleoside phosphorylase: xapA.
  Nicotinamide-beta-riboside <=> Nicotinamide D-ribonucleotide. Nicotinamide D-ribonucleotide + H2O <=> Nicotinamide-beta-riboside + Orthophosphate (R02323, EC 3.1.3.5). Catalysed by 5'-nucleotidase: COXBURSA331_A1377; 5'/3'-nucleotidase: surE.
  Nicotinamide D-ribonucleotide <=> NAD+. ATP + Nicotinamide D-ribonucleotide <=> Diphosphate + NAD+ (R00137, EC 2.7.7.18). Catalysed by nicotinate-nucleotide adenylyltransferase: nadD.
  Nicotinamide D-ribonucleotide <=> Nicotinate D-ribonucleotide. Nicotinamide D-ribonucleotide + H2O <=> Nicotinate D-ribonucleotide + Ammonia (R02322, EC 3.5.1.42). Catalysed by nicotinamide-nucleotide amidase: cinA (COXBURSA331_A0880).
  Deoxyuridine <=> dUMP. ATP + Deoxyuridine <=> ADP + dUMP (R02099, EC 2.7.1.21). Catalysed by thymidine kinase: tdk.
  Deoxyuridine <=> dUMP. dUMP + H2O <=> Deoxyuridine + Orthophosphate (R02102, EC 3.1.3.5). Catalysed by 5'-nucleotidase: COXBURSA331_A1377; 5'/3'-nucleotidase: surE.
  Deoxyuridine <=> Uracil. Deoxyuridine + Orthophosphate <=> Uracil + 2-Deoxy-D-ribose 1-phosphate (R02484, EC 2.4.2.3, 2.4.2.1). Catalysed by uridine phosphorylase: COXBURSA331_A1217; purine-nucleoside phosphorylase: xapA.
  beta-D-Fructose 6-phosphate <=> alpha-D-Glucose 6-phosphate. alpha-D-Glucose 6-phosphate <=> beta-D-Fructose 6-phosphate (R02740, EC 5.3.1.9). Catalysed by glucose-6-phosphate isomerase: pgi.
  2-Deoxy-D-ribose 5-phosphate <=> D-Glyceraldehyde 3-phosphate. 2-Deoxy-D-ribose 5-phosphate <=> D-Glyceraldehyde 3-phosphate + Acetaldehyde (R01066, EC 4.1.2.4). Catalysed by deoxyribose-phosphate aldolase: deoC (COXBURSA331_A2186).
  3-Oxoacyl-[acyl-carrier protein] <=> (3R)-3-Hydroxyacyl-[acyl-carrier protein]. (3R)-3-Hydroxyacyl-[acyl-carrier protein] + NADP+ <=> 3-Oxoacyl-[acyl-carrier protein] + NADPH + H+ (R02767, EC 1.1.1.100). Catalysed by 3-oxoacyl-[acyl-carrier protein] reductase: fabG, COXBURSA331_A0820.
  (3R)-3-Hydroxyacyl-[acyl-carrier protein] <=> trans-2,3-Dehydroacyl-[acyl-carrier protein]. (3R)-3-Hydroxyacyl-[acyl-carrier protein] <=> trans-2,3-Dehydroacyl-[acyl-carrier protein] + H2O (R10208, EC 4.2.1.59). Catalysed by 3-hydroxyacyl-[acyl-carrier protein] dehydratase / trans-2-decenoyl-[acyl-carrier protein] isomerase: COXBURSA331_A2168; 3-hydroxyacyl-[acyl-carrier-protein] dehydratase: fabZ, COXBURSA331_A2169.
  UDP-N-acetylmuramoyl-L-alanine <=> UDP-N-acetylmuramoyl-L-alanyl-D-glutamate. ATP + UDP-N-acetylmuramoyl-L-alanine + D-Glutamate <=> ADP + Orthophosphate + UDP-N-acetylmuramoyl-L-alanyl-D-glutamate (R02783, EC 6.3.2.9). Catalysed by UDP-N-acetylmuramoylalanine--D-glutamate ligase: murD (COXBURSA331_A0221).
  UDP-N-acetylmuramoyl-L-alanyl-gamma-D-glutamyl-L-lysine <=> UDPMurNAc(oyl-L-Ala-D-gamma-Glu-L-Lys-D-Ala-D-Ala). ATP + UDP-N-acetylmuramoyl-L-alanyl-gamma-D-glutamyl-L-lysine + D-Alanyl-D-alanine <=> ADP + Orthophosphate + UDPMurNAc(oyl-L-Ala-D-gamma-Glu-L-Lys-D-Ala-D-Ala) (R04573, EC 6.3.2.10). Catalysed by UDP-N-acetylmuramoyl-tripeptide--D-alanyl-D-alanine ligase: murF.
  UDPMurNAc(oyl-L-Ala-D-gamma-Glu-L-Lys-D-Ala-D-Ala) <=> MurAc(oyl-L-Ala-D-gamma-Glu-L-Lys-D-Ala-D-Ala)-diphospho-undecaprenol. UDPMurNAc(oyl-L-Ala-D-gamma-Glu-L-Lys-D-Ala-D-Ala) + di-trans,poly-cis-Undecaprenyl phosphate <=> UMP + MurAc(oyl-L-Ala-D-gamma-Glu-L-Lys-D-Ala-D-Ala)-diphospho-undecaprenol (R05629, EC 2.7.8.13). Catalysed by phospho-N-acetylmuramoyl-pentapeptide-transferase: mraY.
  MurAc(oyl-L-Ala-D-gamma-Glu-L-Lys-D-Ala-D-Ala)-diphospho-undecaprenol <=> Undecaprenyl-diphospho-N-acetylmuramoyl-(N-acetylglucosamine)-L-alanyl-gamma-D-glutamyl-L-lysyl-D-alanyl-D-alanine. MurAc(oyl-L-Ala-D-gamma-Glu-L-Lys-D-Ala-D-Ala)-diphospho-undecaprenol + UDP-N-acetyl-alpha-D-glucosamine <=> Undecaprenyl-diphospho-N-acetylmuramoyl-(N-acetylglucosamine)-L-alanyl-gamma-D-glutamyl-L-lysyl-D-alanyl-D-alanine + UDP (R05662, EC 2.4.1.227). Catalysed by UDP-N-acetylglucosamine--N-acetylmuramyl-(pentapeptide) pyrophosphoryl-undecaprenol N-acetylglucosamine transferase: murG.
  XTP <=> Xanthosine 5'-phosphate. XTP + H2O <=> Xanthosine 5'-phosphate + Diphosphate (R02720, EC 3.6.1.66). Catalysed by XTP/dITP diphosphohydrolase: COXBURSA331_A0152.
  Pantetheine <=> Pantetheine 4'-phosphate. ATP + Pantetheine <=> ADP + Pantetheine 4'-phosphate (R02971, EC 2.7.1.33). Catalysed by type I pantothenate kinase: coaA.
  UDP-N-acetylmuramoyl-L-alanine <=> UDP-N-acetylmuramate. ATP + UDP-N-acetylmuramate + L-Alanine <=> ADP + Orthophosphate + UDP-N-acetylmuramoyl-L-alanine (R03193, EC 6.3.2.8). Catalysed by UDP-N-acetylmuramate--alanine ligase: murC (COXBURSA331_A0225).
  3'-AMP <=> Adenosine. 3'-AMP + H2O <=> Adenosine + Orthophosphate (R01562, EC 3.1.3.6). Catalysed by 5'/3'-nucleotidase: surE.
  3'-UMP <=> Uridine. 3'-UMP + H2O <=> Uridine + Orthophosphate (R01877, EC 3.1.3.6). Catalysed by 5'/3'-nucleotidase: surE.
  Carbamate <=> Carbamoyl phosphate. ATP + Carbamate <=> ADP + Carbamoyl phosphate (R01395, EC 6.3.5.5). Catalysed by carbamoyl-phosphate synthase large subunit: carB; carbamoyl-phosphate synthase small subunit: carA.
  L-Selenocysteine <=> L-Alanine + Hydrogen selenide. L-Selenocysteine + Reduced acceptor <=> Hydrogen selenide + L-Alanine + Acceptor (R03599, EC 4.4.1.16). Catalysed by cysteine desulfurase / selenocysteine lyase: sufS (COXBURSA331_A1512).
  Linoleate <=> Phosphatidylcholine. Phosphatidylcholine + H2O <=> 1-Acyl-sn-glycero-3-phosphocholine + Linoleate (R07064, EC 3.1.1.4). Catalysed by phospholipase A1/A2: COXBURSA331_A0598.
  Phylloquinone <=> Phylloquinol. Phylloquinone + NADH + H+ <=> Phylloquinol + NAD+ (R03816, EC 1.6.5.2). Catalysed by NAD(P)H dehydrogenase (quinone): wrbA.
  Glutaminyl-tRNA <=> L-Glutamyl-tRNA(Gln). Glutaminyl-tRNA + L-Glutamate + Orthophosphate + ADP <=> L-Glutamyl-tRNA(Gln) + L-Glutamine + ATP + H2O (R03905, EC 6.3.5.7). Catalysed by aspartyl-tRNA(Asn)/glutamyl-tRNA(Gln) amidotransferase subunit A: gatA (COXBURSA331_A1650); aspartyl-tRNA(Asn)/glutamyl-tRNA(Gln) amidotransferase subunit B: gatB (COXBURSA331_A1651); aspartyl-tRNA(Asn)/glutamyl-tRNA(Gln) amidotransferase subunit C: gatC (COXBURSA331_A1649).
  L-Glutamyl-tRNA(Gln) <=> L-Glutamate. ATP + L-Glutamate + tRNA(Gln) <=> AMP + Diphosphate + L-Glutamyl-tRNA(Gln) (R03651, EC 6.1.1.24). Catalysed by nondiscriminating glutamyl-tRNA synthetase: gltX1.
  3'-CMP <=> Cytidine. 3'-CMP + H2O <=> Cytidine + Orthophosphate (R02370, EC 3.1.3.6). Catalysed by 5'/3'-nucleotidase: surE.
  3-Hydroxyisovaleryl-CoA <=> 3-Methylcrotonyl-CoA. 3-Hydroxyisovaleryl-CoA <=> 3-Methylcrotonyl-CoA + H2O (R04137, EC 4.2.1.17). Catalysed by 3-hydroxyacyl-CoA dehydrogenase / enoyl-CoA hydratase / 3-hydroxybutyryl-CoA epimerase: COXBURSA331_A0690.
  (2S,3S)-3-Hydroxy-2-methylbutanoyl-CoA <=> 2-Methylacetoacetyl-CoA. (2S,3S)-3-Hydroxy-2-methylbutanoyl-CoA + NAD+ <=> 2-Methylacetoacetyl-CoA + NADH + H+ (R04203, EC 1.1.1.35). Catalysed by 3-hydroxyacyl-CoA dehydrogenase / enoyl-CoA hydratase / 3-hydroxybutyryl-CoA epimerase: COXBURSA331_A0690.
  (2S,3S)-3-Hydroxy-2-methylbutanoyl-CoA <=> 2-Methylbut-2-enoyl-CoA. (2S,3S)-3-Hydroxy-2-methylbutanoyl-CoA <=> 2-Methylbut-2-enoyl-CoA + H2O (R04204, EC 4.2.1.17). Catalysed by 3-hydroxyacyl-CoA dehydrogenase / enoyl-CoA hydratase / 3-hydroxybutyryl-CoA epimerase: COXBURSA331_A0690.
  L-Selenocystathionine <=> Selenohomocysteine. L-Selenocystathionine + H2O <=> Selenohomocysteine + Ammonia + Pyruvate (R04941, EC 4.4.1.13). Catalysed by cysteine-S-conjugate beta-lyase: COXBURSA331_A0058.
  Selenohomocysteine <=> L-Selenomethionine. Selenohomocysteine + 5-Methyltetrahydropteroyltri-L-glutamate <=> L-Selenomethionine + Tetrahydropteroyltri-L-glutamate (R09365, EC 2.1.1.14). Catalysed by 5-methyltetrahydropteroyltriglutamate--homocysteine methyltransferase: metE.
  L-Selenomethionine <=> Selenomethionyl-tRNA(Met). ATP + L-Selenomethionine + tRNA(Met) <=> AMP + Diphosphate + Selenomethionyl-tRNA(Met) (R04773, EC 6.1.1.10). Catalysed by methionyl-tRNA synthetase: metG (COXBURSA331_A1883).
  Guanosine 3'-phosphate <=> Guanosine. Guanosine 3'-phosphate + H2O <=> Guanosine + Orthophosphate (R02148, EC 3.1.3.6). Catalysed by 5'/3'-nucleotidase: surE.
  trans-3-Chloro-2-propene-1-ol <=> trans-1,3-Dichloropropene. trans-1,3-Dichloropropene + H2O <=> trans-3-Chloro-2-propene-1-ol + Hydrochloric acid (R05367, EC 3.8.1.5). Catalysed by haloalkane dehalogenase: COXBURSA331_A1370.
  cis-3-Chloro-2-propene-1-ol <=> cis-1,3-Dichloropropene. cis-1,3-Dichloropropene + H2O <=> cis-3-Chloro-2-propene-1-ol + Hydrochloric acid (R05368, EC 3.8.1.5). Catalysed by haloalkane dehalogenase: COXBURSA331_A1370.
  2-Chloroethanol <=> 1,2-Dichloroethane. 1,2-Dichloroethane + H2O <=> 2-Chloroethanol + Hydrochloric acid (R05284, EC 3.8.1.5). Catalysed by haloalkane dehalogenase: COXBURSA331_A1370.
  1-(1-Alkenyl)-sn-glycero-3-phosphoethanolamine <=> O-1-Alk-1-enyl-2-acyl-sn-glycero-3-phosphoethanolamine. O-1-Alk-1-enyl-2-acyl-sn-glycero-3-phosphoethanolamine + H2O <=> 1-(1-Alkenyl)-sn-glycero-3-phosphoethanolamine + Carboxylate (R07379, EC 3.1.1.4). Catalysed by phospholipase A1/A2: COXBURSA331_A0598.
  L-Allothreonine <=> L-2-Amino-3-oxobutanoic acid. L-Allothreonine + NADP+ <=> L-2-Amino-3-oxobutanoic acid + NADPH + H+ (R10851, EC 1.1.1.381). Catalysed by 3-hydroxy acid dehydrogenase / malonic semialdehyde reductase: COXBURSA331_A1696.
  (S)-2-Aminobutanoate <=> 2-Oxobutanoate. (S)-2-Aminobutanoate + 2-Oxoglutarate <=> 2-Oxobutanoate + L-Glutamate (R10991, EC 2.6.1.42). Catalysed by branched-chain amino acid aminotransferase: COXBURSA331_A0525.
  (S)-2-Aminobutanoate <=> gamma-L-Glutamyl-L-2-aminobutyrate. ATP + L-Glutamate + (S)-2-Aminobutanoate <=> ADP + Orthophosphate + gamma-L-Glutamyl-L-2-aminobutyrate (R10993, EC 6.3.2.2). Catalysed by glutamate---cysteine ligase: gshA.
  gamma-L-Glutamyl-L-2-aminobutyrate <=> Ophthalmate. ATP + gamma-L-Glutamyl-L-2-aminobutyrate + Glycine <=> ADP + Orthophosphate + Ophthalmate (R10994, EC 6.3.2.3). Catalysed by glutathione synthase: gshB.
  Acyl-[acyl-carrier protein] <=> Acyl phosphate. Acyl-[acyl-carrier protein] + Orthophosphate <=> Acyl phosphate + Acyl-carrier protein (R12240, EC 2.3.1.274). Catalysed by phosphate acyltransferase: plsX (COXBURSA331_A0601).
  Acyl-[acyl-carrier protein] + Malonyl-[acyl-carrier protein] <=> 3-Oxoacyl-[acyl-carrier protein] + CO2 + Acyl-carrier protein (R02768, EC 2.3.1.179). Catalysed by 3-oxoacyl-[acyl-carrier-protein] synthase II: fabF, COXBURSA331_A2170.
  1,3,4,6-Tetrachloro-1,4-cyclohexadiene + H2O <=> 2,4,5-Trichloro-2,5-cyclohexadiene-1-ol + Hydrochloric acid (R05369, EC 3.8.1.5). Catalysed by haloalkane dehalogenase: COXBURSA331_A1370.
  2,4,5-Trichloro-2,5-cyclohexadiene-1-ol + H2O <=> 2,5-Dichloro-2,5-cyclohexadiene-1,4-diol + Hydrochloric acid (R05370, EC 3.8.1.5). Catalysed by haloalkane dehalogenase: COXBURSA331_A1370.

[Other genes on the map]
  COXBURSA331_A0972: cyd operon protein YbgT [K00424; EC 7.1.1.7]
  COXBURSA331_A1023: fatty acid desaturase, family 1 [K00507; EC 1.14.19.1]
  atpB (COXBURSA331_A2142): ATP synthase F0, A subunit [K02108]
  atpF (COXBURSA331_A2144): ATP synthase F0, B subunit [K02109]
  atpE (COXBURSA331_A2143): ATP synthase F0, C subunit [K02110]
  atpA (COXBURSA331_A2146): ATP synthase F1, alpha subunit [K02111; EC 7.1.2.2, 7.2.2.1]
  atpD (COXBURSA331_A2148): ATP synthase F1, beta subunit [K02112; EC 7.1.2.2, 7.2.2.1]
  atpH (COXBURSA331_A2145): ATP synthase F1, delta subunit [K02113]
  atpC (COXBURSA331_A2150): ATP synthase F1, epsilon subunit [K02114]
  atpG (COXBURSA331_A2147): ATP synthase F1, gamma subunit [K02115]
  COXBURSA331_A0944: putative cytochrome c oxidase, membrane subunit [K02275; EC 7.1.1.9]
  cyoC (COXBURSA331_A0901): cytochrome o ubiquinol oxidase, subunit III [K02299]
  rfaF (COXBURSA331_A1852): lipopolysaccharide heptosyltransferase II [K02843; EC 2.4.99.24]
  COXBURSA331_A1851: membrane protein, putative [K02847; EC 2.4.99.26]
  COXBURSA331_A0207: penicillin-binding protein [K03587; EC 3.4.16.4]
  ponA (COXBURSA331_A2091): penicillin-binding protein 1A [K05366; EC 2.4.99.28, 3.4.16.4]
  pbpA (COXBURSA331_A0664): penicillin-binding protein [K05515; EC 3.4.16.4]
  COXBURSA331_A1408: D-alanyl-D-alanine carboxypeptidase [K07258; EC 3.4.16.4]
  dacB (COXBURSA331_A2192): D-alanyl-D-alanine carboxypeptidase/D-alanyl-D-alanine-endopeptidase [K07259; EC 3.4.16.4, 3.4.21.-]

[Modules complete in this genome]
  Serine biosynthesis, glycerate-3P => serine (M00020)
  Shikimate pathway, phosphoenolpyruvate + erythrose-4P => chorismate (M00022)
  Adenine ribonucleotide biosynthesis, IMP => ADP,ATP (M00049)
  Guanine ribonucleotide biosynthesis, IMP => GDP,GTP (M00050)
  Pyrimidine ribonucleotide biosynthesis, UMP => UDP/UTP,CDP/CTP (M00052)
  Polyamine biosynthesis, arginine => ornithine => putrescine (M00134)
  Deoxyribonucleotide biosynthesis, ADP/GDP/CDP/UDP => dATP/dGTP/dCTP/dUTP (M00053)
  Leucine degradation, leucine => acetoacetate + acetyl-CoA (M00036)
  beta-Oxidation, acyl-CoA synthesis (M00086)
  CMP-KDO biosynthesis, ribulose-5P => CMP-KDO (M00063)
  Cytochrome bd ubiquinol oxidase (M00153)
  NADH:quinone oxidoreductase, prokaryotes (M00144)
  Succinate dehydrogenase, prokaryotes (M00149)
  Citrate cycle, first carbon oxidation, oxaloacetate => 2-oxoglutarate (M00010)
  Citrate cycle, second carbon oxidation, 2-oxoglutarate => oxaloacetate (M00011)
  Glycolysis, core module involving three-carbon compounds (M00002)
  Gluconeogenesis, oxaloacetate => fructose-6P (M00003)
  PRPP biosynthesis, ribose-5P => PRPP (M00005)
  NAD biosynthesis, aspartate => quinolinate => NAD (M00115)
  Glutathione biosynthesis, glutamate => glutathione (M00118)
  Pentose phosphate pathway, non-oxidative phase, fructose-6P => ribose-5P (M00007)
  Citrate cycle (TCA cycle, Krebs cycle) (M00009)
  Coenzyme A biosynthesis, pantothenate => CoA (M00120)
  Heme biosynthesis, plants and bacteria, glutamate => heme (M00121)
  Glycine cleavage system (M00621)
  F-type ATPase, prokaryotes and chloroplasts (M00157)
  Fatty acid biosynthesis, initiation (M00082)
  Fatty acid biosynthesis, elongation (M00083)
  Pyruvate oxidation, pyruvate => acetyl-CoA (M00307)
  Phosphatidylethanolamine (PE) biosynthesis, PA => PS => PE (M00093)
  Lipoic acid biosynthesis, plants and bacteria, octanoyl-ACP => dihydrolipoyl-E2/H (M00881)
  Pyrimidine deoxyribonucleotide biosynthesis, UDP => dTTP (M00938)
  Proline degradation, proline => glutamate (M00970)
  UDP-GlcNAc biosynthesis, prokaryotes, Fru-6P => UDP-GlcNAc (M00909)
  UDP-MurNAc biosynthesis, Fru-6P => UDP-MurNAc (M00995)
  GDP-L-Fuc biosynthesis, GDP-Man => GDP-L-Fuc (M01016)
  PreQ1 biosynthesis, GTP => 7-Aminomethyl-7-deazaguanine (M00988)
  UDP-GlcA/GalA biosynthesis, UDP-Glc => UDP-GlcA => UDP-GalA (M00999)
  GDP-D-Rha4N biosynthesis, Fru-6P => GDP-D-Rha4N (M01006)
  UDP-MurNAc biosynthesis, anhMurNAc => UDP-MurNAc (M00996)
  Methylcitrate cycle (M00982)
  GDP-Man biosynthesis, Fru-6P => GDP-Man (M01000)

[Related pathways]
  Glycolysis / Gluconeogenesis; Citrate cycle (TCA cycle); Pentose phosphate pathway; Pentose and glucuronate interconversions; Fructose and mannose metabolism; Galactose metabolism; Ascorbate and aldarate metabolism; Fatty acid biosynthesis; Fatty acid degradation; Steroid biosynthesis; Ubiquinone and other terpenoid-quinone biosynthesis; Oxidative phosphorylation; Arginine biosynthesis; Purine metabolism; Pyrimidine metabolism; Alanine, aspartate and glutamate metabolism; Glycine, serine and threonine metabolism; Monobactam biosynthesis; Cysteine and methionine metabolism; Valine, leucine and isoleucine degradation; Valine, leucine and isoleucine biosynthesis; Lysine biosynthesis; Lysine degradation; Arginine and proline metabolism; Chlorocyclohexane and chlorobenzene degradation; Benzoate degradation; Tryptophan metabolism; Phenylalanine, tyrosine and tryptophan biosynthesis; beta-Alanine metabolism; Taurine and hypotaurine metabolism; Selenocompound metabolism; D-Amino acid metabolism; Glutathione metabolism; Starch and sucrose metabolism; Amino sugar and nucleotide sugar metabolism; Streptomycin biosynthesis; Polyketide sugar unit biosynthesis; Lipopolysaccharide biosynthesis; O-Antigen nucleotide sugar biosynthesis; Peptidoglycan biosynthesis; Glycerolipid metabolism; Inositol phosphate metabolism; Glycerophospholipid metabolism; Ether lipid metabolism; alpha-Linolenic acid metabolism; Pyruvate metabolism; Chloroalkane and chloroalkene degradation; Glyoxylate and dicarboxylate metabolism; Propanoate metabolism; Butanoate metabolism; C5-Branched dibasic acid metabolism; One carbon pool by folate; Methane metabolism; Carbon fixation by Calvin cycle; Other carbon fixation pathways; Thiamine metabolism; Riboflavin metabolism; Vitamin B6 metabolism; Nicotinate and nicotinamide metabolism; Pantothenate and CoA biosynthesis; Biotin metabolism; Lipoic acid metabolism; Folate biosynthesis; Porphyrin metabolism; Terpenoid backbone biosynthesis; Pinene, camphor and geraniol degradation; Nitrogen metabolism; Sulfur metabolism; Caprolactam degradation; Biosynthesis of various plant secondary metabolites; Biosynthesis of unsaturated fatty acids
